Pathway: Biosynthesis of nucleotide sugars - Natronorubrum bangense
KEGG pathway nbg01250
Organism: Natronorubrum bangense (Prokaryotes > Archaea > Methanobacteriota > Natronorubrum)
The steps and any description are KEGG's general ones. This genome's genes are matched to them by orthology.
Class: Pathway map

## UDP-GlcNAc biosynthesis, prokaryotes, Fru-6P => UDP-GlcNAc (module M00909, complete in this genome)
1. D-Fructose 6-phosphate => D-Glucosamine 6-phosphate. L-Glutamine + D-Fructose 6-phosphate <=> L-Glutamate + D-Glucosamine 6-phosphate (R00768, EC 2.6.1.16). Catalysed by glutamine---fructose-6-phosphate transaminase (isomerizing): glmS (DV706_00150), glmS (DV706_02510), glmS (DV706_17120), glmS (DV706_19835).
2. D-Glucosamine 6-phosphate => alpha-D-Glucosamine 1-phosphate. alpha-D-Glucosamine 1-phosphate <=> D-Glucosamine 6-phosphate (R02060, EC 5.4.2.10). Catalysed by phosphoglucosamine mutase: glmM (DV706_01120), glmM (DV706_02405), glmM (DV706_16150).
3. alpha-D-Glucosamine 1-phosphate => N-Acetyl-alpha-D-glucosamine 1-phosphate. Acetyl-CoA + alpha-D-Glucosamine 1-phosphate <=> CoA + N-Acetyl-alpha-D-glucosamine 1-phosphate (R05332, EC 2.3.1.157). Catalysed by UDP-N-acetylglucosamine diphosphorylase / glucose-1-phosphate thymidylyltransferase / UDP-N-acetylgalactosamine diphosphorylase / glucosamine-1-phosphate N-acetyltransferase / galactosamine-1-phosphate N-acetyltransferase: DV706_01385, DV706_15885.
4. N-Acetyl-alpha-D-glucosamine 1-phosphate => UDP-N-acetyl-alpha-D-glucosamine. UTP + N-Acetyl-alpha-D-glucosamine 1-phosphate <=> Diphosphate + UDP-N-acetyl-alpha-D-glucosamine (R00416, EC 2.7.7.23). Catalysed by UDP-N-acetylglucosamine diphosphorylase / glucose-1-phosphate thymidylyltransferase / UDP-N-acetylgalactosamine diphosphorylase / glucosamine-1-phosphate N-acetyltransferase / galactosamine-1-phosphate N-acetyltransferase: DV706_01385, DV706_15885.

## UDP-GalNAc biosynthesis, Fru-6P => UDP-GalNAc (module M01002, partly present)
1. D-Fructose 6-phosphate => D-Glucosamine 6-phosphate. Reaction R00768 (glmS), as in step 1 of module M00909.
2. D-Glucosamine 6-phosphate <=> D-Galactosamine 6-phosphate. Reaction R12220. No gene is listed for this step.
3. D-Galactosamine 6-phosphate => alpha-D-Galactosamine 1-phosphate. Reaction R12221. No gene is listed for this step.
4. alpha-D-Galactosamine 1-phosphate => N-Acetyl-alpha-D-galactosamine 1-phosphate. Acetyl-CoA + alpha-D-Galactosamine 1-phosphate <=> CoA + N-Acetyl-alpha-D-galactosamine 1-phosphate (R12242, EC 2.3.1.276). Catalysed by UDP-N-acetylglucosamine diphosphorylase / glucose-1-phosphate thymidylyltransferase / UDP-N-acetylgalactosamine diphosphorylase / glucosamine-1-phosphate N-acetyltransferase / galactosamine-1-phosphate N-acetyltransferase: DV706_01385, DV706_15885.
5. N-Acetyl-alpha-D-galactosamine 1-phosphate => UDP-N-acetyl-D-galactosamine. UTP + N-Acetyl-alpha-D-galactosamine 1-phosphate <=> Diphosphate + UDP-N-acetyl-D-galactosamine (R10183, EC 2.7.7.83). Catalysed by UDP-N-acetylglucosamine diphosphorylase / glucose-1-phosphate thymidylyltransferase / UDP-N-acetylgalactosamine diphosphorylase / glucosamine-1-phosphate N-acetyltransferase / galactosamine-1-phosphate N-acetyltransferase: DV706_01385, DV706_15885.

## UDP-Glc biosynthesis, Glc => UDP-Glc (module M00549, partly present)
1. alpha-D-Glucose => alpha-D-Glucose 6-phosphate. ATP + alpha-D-Glucose <=> ADP + alpha-D-Glucose 6-phosphate (R01786, EC 2.7.1.2). Catalysed by glucokinase: DV706_09460.
2. alpha-D-Glucose 6-phosphate => D-Glucose 1-phosphate. D-Glucose 1-phosphate <=> alpha-D-Glucose 6-phosphate (R00959, EC 5.4.2.2). Catalysed by phosphomannomutase / phosphoglucomutase: glmM (DV706_07265).
3. D-Glucose 1-phosphate => UDP-glucose. Reaction R00289. No gene is listed for this step.

## UDP-GalNAcA biosynthesis, UDP-GlcNAc => UDP-GalNAcA (module M01036, partly present)
1. UDP-N-acetyl-alpha-D-glucosamine => UDP-N-acetyl-2-amino-2-deoxy-D-glucuronate. UDP-N-acetyl-alpha-D-glucosamine + 2 NAD+ + H2O <=> UDP-N-acetyl-2-amino-2-deoxy-D-glucuronate + 2 NADH + 2 H+ (R00421, EC 1.1.1.136). Catalysed by UDP-N-acetyl-D-glucosamine/UDP-N-acetyl-D-galactosamine dehydrogenase: DV706_02495.
2. UDP-N-acetyl-2-amino-2-deoxy-D-glucuronate <=> UDP-N-acetyl-D-galactosaminuronic acid. Reaction R08706. No gene is listed for this step.
3. From the substrate of step 1: UDP-N-acetyl-alpha-D-glucosamine <=> UDP-N-acetyl-D-galactosamine. Reaction R00418. No gene is listed for this step.
4. UDP-N-acetyl-D-galactosamine => UDP-N-acetyl-D-galactosaminuronic acid. UDP-N-acetyl-D-galactosamine + 2 NAD+ + H2O <=> UDP-N-acetyl-D-galactosaminuronic acid + 2 NADH + 2 H+ (R06894, EC 1.1.1.-). Catalysed by UDP-N-acetyl-D-glucosamine/UDP-N-acetyl-D-galactosamine dehydrogenase: DV706_02495.

## Further reactions
D-Glucose 1-phosphate => dTDP-glucose. dTTP + D-Glucose 1-phosphate <=> Diphosphate + dTDP-glucose (R02328, EC 2.7.7.24). Catalysed by glucose-1-phosphate thymidylyltransferase: DV706_00155, DV706_01070, DV706_09995, DV706_10735, DV706_16200, DV706_17115; UDP-N-acetylglucosamine diphosphorylase / glucose-1-phosphate thymidylyltransferase / UDP-N-acetylgalactosamine diphosphorylase / glucosamine-1-phosphate N-acetyltransferase / galactosamine-1-phosphate N-acetyltransferase: DV706_01385, DV706_15885.
UDP-2,3-diacetamido-2,3-dideoxy-alpha-D-glucuronate <=> UDP-2,3-diacetamido-2,3-dideoxy-alpha-D-mannuronate (R09600, EC 5.1.3.23). Catalysed by UDP-GlcNAc3NAcA epimerase: DV706_19910.
D-Mannose 6-phosphate <=> D-Mannose 1-phosphate (R01818, EC 5.4.2.8). Catalysed by phosphomannomutase / phosphoglucomutase: glmM.
N-Acetylmuramic acid 6-phosphate => N-Acetylmuramate. N-Acetylmuramic acid 6-phosphate + H2O <=> N-Acetylmuramate + Orthophosphate (R11785, EC 3.1.3.105). Catalysed by N-acetyl-D-muramate 6-phosphate phosphatase: DV706_03310, DV706_12110.
UDP-glucose => UDP-glucuronate. UDP-glucose + H2O + 2 NAD+ <=> UDP-glucuronate + 2 NADH + 2 H+ (R00286, EC 1.1.1.22). Catalysed by UDPglucose 6-dehydrogenase: DV706_10060.
UDP-glucose <=> UDP-alpha-D-galactose (R00291, EC 5.1.3.2). Catalysed by UDP-glucose 4-epimerase: DV706_20385.
alpha-D-Glucose 6-phosphate <=> D-Fructose 6-phosphate (R13199, EC 5.3.1.9). Catalysed by glucose-6-phosphate isomerase: DV706_03570.
D-Fructose => D-Fructose 6-phosphate. ATP + D-Fructose <=> ADP + D-Fructose 6-phosphate (R00760, EC 2.7.1.4). Catalysed by fructokinase: DV706_11315.

## Modules complete in this genome
UDP-GlcNAc biosynthesis, prokaryotes, Fru-6P => UDP-GlcNAc (M00909)
